Mus musculus (SchroederLabWSU/ecMMU1868-TPS): Reactions with no subsystem (part 3 of 6)
Organism: Mus musculus
2036 reactions and 1850 genes.

- prot_pool → prot_A0A494B982 in the cytoplasm. usage_prot_A0A494B982, encoded by Gda.
- prot_pool → prot_A0A494B9A0 in the cytoplasm. usage_prot_A0A494B9A0, encoded by Pank1.
- prot_pool → prot_A0A494B9B0 in the cytoplasm. usage_prot_A0A494B9B0, encoded by Acy3.
- prot_pool → prot_A0A494B9D4 in the cytoplasm. usage_prot_A0A494B9D4, encoded by Fth1.
- prot_pool → prot_A0A494B9N2 in the cytoplasm. usage_prot_A0A494B9N2, encoded by Cyp17a1.
- prot_pool → prot_A0A494B9P3 in the cytoplasm. usage_prot_A0A494B9P3, encoded by Rbp4.
- prot_pool → prot_A0A494B9P5 in the cytoplasm. usage_prot_A0A494B9P5, encoded by Nme4.
- prot_pool → prot_A0A494B9S3 in the cytoplasm. usage_prot_A0A494B9S3, encoded by Cndp2.
- prot_pool → prot_A0A494B9U5 in the cytoplasm. usage_prot_A0A494B9U5, encoded by Pde9a.
- prot_pool → prot_A0A494B9X2 in the cytoplasm. usage_prot_A0A494B9X2, encoded by Gnpda1.
- prot_pool → prot_A0A494B9Y8 in the cytoplasm. usage_prot_A0A494B9Y8, encoded by Fech.
- prot_pool → prot_A0A494B9Z8 in the cytoplasm. usage_prot_A0A494B9Z8, encoded by Atp8b1.
- prot_pool → prot_A0A494BA32 in the cytoplasm. usage_prot_A0A494BA32, encoded by Gpam.
- prot_pool → prot_A0A494BA77 in the cytoplasm. usage_prot_A0A494BA77, encoded by Sgms1.
- prot_pool → prot_A0A494BAC3 in the cytoplasm. usage_prot_A0A494BAC3, encoded by Slc29a2.
- prot_pool → prot_A0A494BAD7 in the cytoplasm. usage_prot_A0A494BAD7, encoded by Fads1.
- prot_pool → prot_A0A494BAE0 in the cytoplasm. usage_prot_A0A494BAE0, encoded by Cyp4f39.
- prot_pool → prot_A0A494BAI0 in the cytoplasm. usage_prot_A0A494BAI0, encoded by Slc4a9.
- prot_pool → prot_A0A494BAL1 in the cytoplasm. usage_prot_A0A494BAL1, encoded by Slc23a1.
- prot_pool → prot_A0A494BAL3 in the cytoplasm. usage_prot_A0A494BAL3, encoded by Slc14a2.
- prot_pool → prot_A0A494BAN2 in the cytoplasm. usage_prot_A0A494BAN2, encoded by Nt5c2.
- prot_pool → prot_A0A494BAP5 in the cytoplasm. usage_prot_A0A494BAP5, encoded by Atp6v0e.
- prot_pool → prot_A0A494BAT3 in the cytoplasm. usage_prot_A0A494BAT3, encoded by Sec11c.
- prot_pool → prot_A0A494BB38 in the cytoplasm. usage_prot_A0A494BB38, encoded by Ptgr3.
- prot_pool → prot_A0A494BB96 in the cytoplasm. usage_prot_A0A494BB96, encoded by Tkfc.
- prot_pool → prot_A0A494BB97 in the cytoplasm. usage_prot_A0A494BB97, encoded by Cbs.
- prot_pool → prot_A0A494BBH6 in the cytoplasm. usage_prot_A0A494BBH6, encoded by Carns1.
- prot_pool → prot_A0A494BBJ1 in the cytoplasm. usage_prot_A0A494BBJ1, encoded by Tm7sf2.
- prot_pool → prot_A0A494BBQ4 in the cytoplasm. usage_prot_A0A494BBQ4, encoded by Pi4k2a.
- prot_pool → prot_A0A498WFQ4 in the cytoplasm. usage_prot_A0A498WFQ4, encoded by Elovl3.
- prot_pool → prot_A0A498WGT1 in the cytoplasm. usage_prot_A0A498WGT1, encoded by Nmrk1.
- prot_pool → prot_A0A5F8MPK9 in the cytoplasm. usage_prot_A0A5F8MPK9, encoded by Sacm1l.
- prot_pool → prot_A0A5F8MPN8 in the cytoplasm. usage_prot_A0A5F8MPN8, encoded by Mdh1.
- prot_pool → prot_A0A5F8MPS1 in the cytoplasm. usage_prot_A0A5F8MPS1, encoded by Plppr5.
- prot_pool → prot_A0A5F8MPS7 in the cytoplasm. usage_prot_A0A5F8MPS7, encoded by Acp2.
- prot_pool → prot_A0A5H1ZRL6 in the cytoplasm. usage_prot_A0A5H1ZRL6, encoded by Slc2a9.
- prot_pool → prot_A0A668KM61 in the cytoplasm. usage_prot_A0A668KM61, encoded by Slc4a4.
- prot_pool → prot_A0A6I8MWV7 in the cytoplasm. usage_prot_A0A6I8MWV7, encoded by Enpp7.
- prot_pool → prot_A0A6I8MWY4 in the cytoplasm. usage_prot_A0A6I8MWY4, encoded by Pik3c2b.
- prot_pool → prot_A0A7G5X9Q6 in the cytoplasm. usage_prot_A0A7G5X9Q6, encoded by Ache.
- prot_pool → prot_A0A8I4SZH4 in the cytoplasm. usage_prot_A0A8I4SZH4, encoded by Atp2b2.
- prot_pool → prot_A0A8V5KH54 in the cytoplasm. usage_prot_A0A8V5KH54, encoded by Slc10a1.
- prot_pool → prot_A0A8V5KX58 in the cytoplasm. usage_prot_A0A8V5KX58, encoded by Galt.
- prot_pool → prot_A0A8Z1S5Q0 in the cytoplasm. usage_prot_A0A8Z1S5Q0, encoded by Dio2.
- prot_pool → prot_A0A8Z1S8W2 in the cytoplasm. usage_prot_A0A8Z1S8W2, encoded by Renbp.
- prot_pool → prot_A0AA74KTB8 in the cytoplasm. usage_prot_A0AA74KTB8, encoded by Ado.
- prot_pool → prot_A0AAA9WWD8 in the cytoplasm. usage_prot_A0AAA9WWD8, encoded by Sts.
- prot_pool → prot_A0AAQ4VMY7 in the cytoplasm. usage_prot_A0AAQ4VMY7, encoded by Dpysl2.
- prot_pool → prot_A0ABA7IXD8 in the cytoplasm. usage_prot_A0ABA7IXD8, encoded by Neu3.
- prot_pool → prot_A0JNU1 in the cytoplasm. usage_prot_A0JNU1, encoded by Slc22a29.
- prot_pool → prot_A0JNU3 in the cytoplasm. usage_prot_A0JNU3, encoded by Aspg.
- prot_pool → prot_A0PJG3 in the cytoplasm. usage_prot_A0PJG3, encoded by Pck2.
- prot_pool → prot_A0ZNJ2 in the cytoplasm. usage_prot_A0ZNJ2, encoded by Hibadh.
- prot_pool → prot_A1A4T4 in the cytoplasm. usage_prot_A1A4T4, encoded by Pik3r5.
- prot_pool → prot_A1E2I1 in the cytoplasm. usage_prot_A1E2I1, encoded by St8sia1.
- prot_pool → prot_A1ECK8 in the cytoplasm. usage_prot_A1ECK8, encoded by Ca9.
- prot_pool → prot_A1L3S6 in the cytoplasm. usage_prot_A1L3S6, encoded by Cyp7a1.
- prot_pool → prot_A1Y9I9 in the cytoplasm. usage_prot_A1Y9I9, encoded by Tomt.
- prot_pool → prot_A1Z090 in the cytoplasm. usage_prot_A1Z090, encoded by Tpsab1.
- prot_pool → prot_A2A464 in the cytoplasm. usage_prot_A2A464, encoded by Slc9a8.
- prot_pool → prot_A2A4A6 in the cytoplasm. usage_prot_A2A4A6, encoded by Plcg1.
- prot_pool → prot_A2A4I8 in the cytoplasm. usage_prot_A2A4I8, encoded by Aoc3.
- prot_pool → prot_A2A4I9 in the cytoplasm. usage_prot_A2A4I9, encoded by Aoc2.
- prot_pool → prot_A2A4V1 in the cytoplasm. usage_prot_A2A4V1, encoded by Slc2a10.
- prot_pool → prot_A2A5J8 in the cytoplasm. usage_prot_A2A5J8, encoded by Ctsa.
- prot_pool → prot_A2A615 in the cytoplasm. usage_prot_A2A615, encoded by B4galnt2.
- prot_pool → prot_A2A6E7 in the cytoplasm. usage_prot_A2A6E7, encoded by Pnpo.
- prot_pool → prot_A2A821 in the cytoplasm. usage_prot_A2A821, encoded by Azin2.
- prot_pool → prot_A2A845 in the cytoplasm. usage_prot_A2A845, encoded by Mecr.
- prot_pool → prot_A2A848 in the cytoplasm. usage_prot_A2A848, encoded by Acox1.
- prot_pool → prot_A2A8E7 in the cytoplasm. usage_prot_A2A8E7, encoded by Cpt2.
- prot_pool → prot_A2A8S8 in the cytoplasm. usage_prot_A2A8S8, encoded by Cyp4a31.
- prot_pool → prot_A2A8T1 in the cytoplasm. usage_prot_A2A8T1, encoded by Cyp4a32.
- prot_pool → prot_A2A9N8 in the cytoplasm. usage_prot_A2A9N8, encoded by Nadk.
- prot_pool → prot_A2ABY3 in the cytoplasm. usage_prot_A2ABY3, encoded by Pcyt2.
- prot_pool → prot_A2ABZ0 in the cytoplasm. usage_prot_A2ABZ0, encoded by Pycr1.
- prot_pool → prot_A2AC16 in the cytoplasm. usage_prot_A2AC16, encoded by Dcxr.
- prot_pool → prot_A2AC19 in the cytoplasm. usage_prot_A2AC19, encoded by Suv39h1.
- prot_pool → prot_A2AC81 in the cytoplasm. usage_prot_A2AC81, encoded by Sms.
- prot_pool → prot_A2ADJ6 in the cytoplasm. usage_prot_A2ADJ6, encoded by Tyrp1.
- prot_pool → prot_A2AEQ5 in the cytoplasm. usage_prot_A2AEQ5, encoded by Ctps2.
- prot_pool → prot_A2AFL3 in the cytoplasm. usage_prot_A2AFL3, encoded by Gaa.
- prot_pool → prot_A2AFM0 in the cytoplasm. usage_prot_A2AFM0, encoded by Alas2.
- prot_pool → prot_A2AFM8 in the cytoplasm. usage_prot_A2AFM8, encoded by Pfkfb1.
- prot_pool → prot_A2AFQ2 in the cytoplasm. usage_prot_A2AFQ2, encoded by Hsd17b10.
- prot_pool → prot_A2AG36 in the cytoplasm. usage_prot_A2AG36, encoded by Pigo.
- prot_pool → prot_A2AH52 in the cytoplasm. usage_prot_A2AH52, encoded by Sardh.
- prot_pool → prot_A2AI62 in the cytoplasm. usage_prot_A2AI62, encoded by Heph.
- prot_pool → prot_A2AIH5 in the cytoplasm. usage_prot_A2AIH5, encoded by Piga.
- prot_pool → prot_A2AIW9 in the cytoplasm. usage_prot_A2AIW9, encoded by Pmpca.
- prot_pool → prot_A2AKM2 in the cytoplasm. usage_prot_A2AKM2, encoded by Hacd4.
- prot_pool → prot_A2ALL9 in the cytoplasm. usage_prot_A2ALL9, encoded by Atp2b3.
- prot_pool → prot_A2AMD6 in the cytoplasm. usage_prot_A2AMD6, encoded by Gpcpd1.
- prot_pool → prot_A2ANL1 in the cytoplasm. usage_prot_A2ANL1, encoded by Slc23a2.
- prot_pool → prot_A2ANU2 in the cytoplasm. usage_prot_A2ANU2, encoded by Galnt12.
- prot_pool → prot_A2AP18 in the cytoplasm. usage_prot_A2AP18, encoded by Plch2.
- prot_pool → prot_A2AP31 in the cytoplasm. usage_prot_A2AP31, encoded by Ndufb6.
- prot_pool → prot_A2APL5 in the cytoplasm. usage_prot_A2APL5, encoded by Slc1a2.
- prot_pool → prot_A2AQ81 in the cytoplasm. usage_prot_A2AQ81, encoded by Hacd1.
- prot_pool → prot_A2AQ92 in the cytoplasm. usage_prot_A2AQ92, encoded by Duox1.
- prot_pool → prot_A2AQK4 in the cytoplasm. usage_prot_A2AQK4, encoded by Hnmt.
- prot_pool → prot_A2AQN2 in the cytoplasm. usage_prot_A2AQN2, encoded by Ggt7.
- prot_pool → prot_A2AQN9 in the cytoplasm. usage_prot_A2AQN9, encoded by Gss.
- prot_pool → prot_A2AQR0 in the cytoplasm. usage_prot_A2AQR0, encoded by Gpd2.
- prot_pool → prot_A2AQV2 in the cytoplasm. usage_prot_A2AQV2, encoded by Chst14.
- prot_pool → prot_A2AQY9 in the cytoplasm. usage_prot_A2AQY9, encoded by Kyat1.
- prot_pool → prot_A2AR27 in the cytoplasm. usage_prot_A2AR27, encoded by Slc2a6.
- prot_pool → prot_A2ARF5 in the cytoplasm. usage_prot_A2ARF5, encoded by Ak4.
- prot_pool → prot_A2ARP5 in the cytoplasm. usage_prot_A2ARP5, encoded by Ckmt1.
- prot_pool → prot_A2ASB7 in the cytoplasm. usage_prot_A2ASB7, encoded by Blvra.
- prot_pool → prot_A2ATT5 in the cytoplasm. usage_prot_A2ATT5, encoded by Nudt5.
- prot_pool → prot_A2AWH7 in the cytoplasm. usage_prot_A2AWH7, encoded by Pdhx.
- prot_pool → prot_A2BDV6 in the cytoplasm. usage_prot_A2BDV6, encoded by Gla.
- prot_pool → prot_A2BDX2 in the cytoplasm. usage_prot_A2BDX2, encoded by Dpm1.
- prot_pool → prot_A2BES2 in the cytoplasm. usage_prot_A2BES2, encoded by Sat1.
- prot_pool → prot_A2CEK3 in the cytoplasm. usage_prot_A2CEK3, encoded by Pgm2.
- prot_pool → prot_A2CF85 in the cytoplasm. usage_prot_A2CF85, encoded by Alox12.
- prot_pool → prot_A2CF88 in the cytoplasm. usage_prot_A2CF88, encoded by Alox15.
- prot_pool → prot_A2CG77 in the cytoplasm. usage_prot_A2CG77, encoded by Ehmt2.
- prot_pool → prot_A2IQH4 in the cytoplasm. usage_prot_A2IQH4, encoded by Gcnt2.
- prot_pool → prot_A2RRI8 in the cytoplasm. usage_prot_A2RRI8, encoded by Galnt13.
- prot_pool → prot_A2RSC2 in the cytoplasm. usage_prot_A2RSC2, encoded by Acot12.
- prot_pool → prot_A2RSV8 in the cytoplasm. usage_prot_A2RSV8, encoded by Cox4i1.
- prot_pool → prot_A2RSW6 in the cytoplasm. usage_prot_A2RSW6, encoded by Amt.
- prot_pool → prot_A3KFX0 in the cytoplasm. usage_prot_A3KFX0, encoded by Nt5c1a.
- prot_pool → prot_A3KG36 in the cytoplasm. usage_prot_A3KG36, encoded by G6pdx.
- prot_pool → prot_A3KGF7 in the cytoplasm. usage_prot_A3KGF7, encoded by Plcb2.
- prot_pool → prot_A3KMF6 in the cytoplasm. usage_prot_A3KMF6, encoded by Slc2a13.
- prot_pool → prot_A4QPC5 in the cytoplasm. usage_prot_A4QPC5, encoded by Cma1.
- prot_pool → prot_A6H666 in the cytoplasm. usage_prot_A6H666, encoded by Cox8c.
- prot_pool → prot_A6ZI44 in the cytoplasm. usage_prot_A6ZI44, encoded by Aldoa.
- prot_pool → prot_A7DTG9 in the cytoplasm. usage_prot_A7DTG9, encoded by Ggt6.
- prot_pool → prot_A7M7R7 in the cytoplasm. usage_prot_A7M7R7, encoded by Lpo.
- prot_pool → prot_A7MCT6 in the cytoplasm. usage_prot_A7MCT6, encoded by Etnk2.
- prot_pool → prot_A7MCU9 in the cytoplasm. usage_prot_A7MCU9, encoded by Pklr.
- prot_pool → prot_A7VL18 in the cytoplasm. usage_prot_A7VL18, encoded by Aldh9a1.
- prot_pool → prot_A8ASF5 in the cytoplasm. usage_prot_A8ASF5, encoded by Cpt1a.
- prot_pool → prot_A8VP81 in the cytoplasm. usage_prot_A8VP81, encoded by Slc29a1.
- prot_pool → prot_B0LAA8 in the cytoplasm. usage_prot_B0LAA8, encoded by Nme2.
- prot_pool → prot_B0LAA9 in the cytoplasm. usage_prot_B0LAA9, encoded by Pgk1.
- prot_pool → prot_B0LAB6 in the cytoplasm. usage_prot_B0LAB6, encoded by Atp1b1.
- prot_pool → prot_B0LAC5 in the cytoplasm. usage_prot_B0LAC5, encoded by Atic.
- prot_pool → prot_B0LAC8 in the cytoplasm. usage_prot_B0LAC8, encoded by Atp6v1b2.
- prot_pool → prot_B0LAE5 in the cytoplasm. usage_prot_B0LAE5, encoded by Uggt1.
- prot_pool → prot_B0QZL2 in the cytoplasm. usage_prot_B0QZL2, encoded by Nmnat1.
- prot_pool → prot_B0QZL5 in the cytoplasm. usage_prot_B0QZL5, encoded by Pik3cd.
- prot_pool → prot_B0QZP3 in the cytoplasm. usage_prot_B0QZP3, encoded by Aspa.
- prot_pool → prot_B0R075 in the cytoplasm. usage_prot_B0R075, encoded by Grhpr.
- prot_pool → prot_B0R0E7 in the cytoplasm. usage_prot_B0R0E7, encoded by Ppip5k1.
- prot_pool → prot_B0V2H4 in the cytoplasm. usage_prot_B0V2H4, encoded by Atp6v1g2.
- prot_pool → prot_B0V2Q7 in the cytoplasm. usage_prot_B0V2Q7, encoded by Lclat1.
- prot_pool → prot_B1AC39 in the cytoplasm. usage_prot_B1AC39, encoded by Ido2.
- prot_pool → prot_B1AQL0 in the cytoplasm. usage_prot_B1AQL0, encoded by Afmid.
- prot_pool → prot_B1AR28 in the cytoplasm. usage_prot_B1AR28, encoded by Acadvl.
- prot_pool → prot_B1ARG5 in the cytoplasm. usage_prot_B1ARG5, encoded by Acsl6.
- prot_pool → prot_B1ARR4 in the cytoplasm. usage_prot_B1ARR4, encoded by Ca6.
- prot_pool → prot_B1ARS9 in the cytoplasm. usage_prot_B1ARS9, encoded by Dhrs3.
- prot_pool → prot_B1ARZ3 in the cytoplasm. usage_prot_B1ARZ3, encoded by Slc2a7.
- prot_pool → prot_B1ASJ2 in the cytoplasm. usage_prot_B1ASJ2, encoded by B4galt2.
- prot_pool → prot_B1ASX6 in the cytoplasm. usage_prot_B1ASX6, encoded by Alox8.
- prot_pool → prot_B1ATI0 in the cytoplasm. usage_prot_B1ATI0, encoded by Aldh3a2.
- prot_pool → prot_B1AV53 in the cytoplasm. usage_prot_B1AV53, encoded by Gale.
- prot_pool → prot_B1AVZ0 in the cytoplasm. usage_prot_B1AVZ0, encoded by Uprt.
- prot_pool → prot_B1AWC2 in the cytoplasm. usage_prot_B1AWC2, encoded by Atp6v0d2.
- prot_pool → prot_B1AWD1 in the cytoplasm. usage_prot_B1AWD1, encoded by Pde4b.
- prot_pool → prot_B1AWI3 in the cytoplasm. usage_prot_B1AWI3, encoded by Gba2.
- prot_pool → prot_B1AWI7 in the cytoplasm. usage_prot_B1AWI7, encoded by Npr2.
- prot_pool → prot_B1AWV9 in the cytoplasm. usage_prot_B1AWV9, encoded by Slc4a10.
- prot_pool → prot_B1B0P8 in the cytoplasm. usage_prot_B1B0P8, encoded by Ppt1.
- prot_pool → prot_B2LHN0 in the cytoplasm. usage_prot_B2LHN0, encoded by Slc6a8.
- prot_pool → prot_B2LYU5 in the cytoplasm. usage_prot_B2LYU5, encoded by Pde10a.
- prot_pool → prot_B2RPX8 in the cytoplasm. usage_prot_B2RPX8, encoded by Rhcg.
- prot_pool → prot_B2RQI4 in the cytoplasm. usage_prot_B2RQI4, encoded by Slc24a4.
- prot_pool → prot_B2RQW9 in the cytoplasm. usage_prot_B2RQW9, encoded by Cpa5.
- prot_pool → prot_B2RR84 in the cytoplasm. usage_prot_B2RR84, encoded by Pde3a.
- prot_pool → prot_B2RRB2 in the cytoplasm. usage_prot_B2RRB2, encoded by Slc2a12.
- prot_pool → prot_B2RRH9 in the cytoplasm. usage_prot_B2RRH9, encoded by Gmps.
- prot_pool → prot_B2RRR9 in the cytoplasm. usage_prot_B2RRR9, encoded by Pofut4.
- prot_pool → prot_B2RS41 in the cytoplasm. usage_prot_B2RS41, encoded by Aldh5a1.
- prot_pool → prot_B2RS82 in the cytoplasm. usage_prot_B2RS82, encoded by Chit1.
- prot_pool → prot_B2RSR0 in the cytoplasm. usage_prot_B2RSR0, encoded by Cyp4v3.
- prot_pool → prot_B2RT14 in the cytoplasm. usage_prot_B2RT14, encoded by Ugt1a5.
- prot_pool → prot_B2RTE4 in the cytoplasm. usage_prot_B2RTE4, encoded by Acot6.
- prot_pool → prot_B2RUR5 in the cytoplasm. usage_prot_B2RUR5, encoded by Lrat.
- prot_pool → prot_B2RVP1 in the cytoplasm. usage_prot_B2RVP1, encoded by Cybrd1.
- prot_pool → prot_B2RWQ7 in the cytoplasm. usage_prot_B2RWQ7, encoded by Arsb.
- prot_pool → prot_B2RXA1 in the cytoplasm. usage_prot_B2RXA1, encoded by Plcxd2.
- prot_pool → prot_B2RXC2 in the cytoplasm. usage_prot_B2RXC2, encoded by Itpkb.
- prot_pool → prot_B2RXE2 in the cytoplasm. usage_prot_B2RXE2, encoded by Slc9a5.
- prot_pool → prot_B2RXP3 in the cytoplasm. usage_prot_B2RXP3, encoded by Setdb2.
- prot_pool → prot_B2RXV4 in the cytoplasm. usage_prot_B2RXV4, encoded by Flvcr1.
- prot_pool → prot_B2RXY7 in the cytoplasm. usage_prot_B2RXY7, encoded by Cbr1.
- prot_pool → prot_B2RY43 in the cytoplasm. usage_prot_B2RY43, encoded by Cyp4f40.
- prot_pool → prot_B3RFM9 in the cytoplasm. usage_prot_B3RFM9, encoded by Pde6g.
- prot_pool → prot_B4YB29 in the cytoplasm. usage_prot_B4YB29, encoded by Hk1.
- prot_pool → prot_B6CI26 in the cytoplasm. usage_prot_B6CI26, encoded by Slc25a21.
- prot_pool → prot_B6VGH4 in the cytoplasm. usage_prot_B6VGH4, encoded by Cyp1a2.
- prot_pool → prot_B7TVI1 in the cytoplasm. usage_prot_B7TVI1, encoded by Rhbg.
- prot_pool → prot_B7XGA6 in the cytoplasm. usage_prot_B7XGA6, encoded by Alpl.
- prot_pool → prot_B7ZMT9 in the cytoplasm. usage_prot_B7ZMT9, encoded by Chst11.
- prot_pool → prot_B7ZN13 in the cytoplasm. usage_prot_B7ZN13, encoded by Aldh3a1.
- prot_pool → prot_B7ZNZ7 in the cytoplasm. usage_prot_B7ZNZ7, encoded by Hcst.
- prot_pool → prot_B7ZP03 in the cytoplasm. usage_prot_B7ZP03, encoded by Ugt2b36.
- prot_pool → prot_B7ZP16 in the cytoplasm. usage_prot_B7ZP16, encoded by Agxt2.
- prot_pool → prot_B8JJA9 in the cytoplasm. usage_prot_B8JJA9, encoded by Cox7c.
- prot_pool → prot_B8JJF6 in the cytoplasm. usage_prot_B8JJF6, encoded by Mtmr2.
- prot_pool → prot_B8JK56 in the cytoplasm. usage_prot_B8JK56, encoded by Adcy3.
- prot_pool → prot_B8JK66 in the cytoplasm. usage_prot_B8JK66, encoded by Pigp.
- prot_pool → prot_B9EJ03 in the cytoplasm. usage_prot_B9EJ03, encoded by Slc5a12.
- prot_pool → prot_B9EKS7 in the cytoplasm. usage_prot_B9EKS7, encoded by Pgs1.
- prot_pool → prot_C0J8I2 in the cytoplasm. usage_prot_C0J8I2, encoded by St6galnac2.
- prot_pool → prot_C1PHX7 in the cytoplasm. usage_prot_C1PHX7, encoded by Slc28a2.
- prot_pool → prot_C3UPC8 in the cytoplasm. usage_prot_C3UPC8, encoded by Cyp19a1.
- prot_pool → prot_C5NSA7 in the cytoplasm. usage_prot_C5NSA7, encoded by Tdo2.
- prot_pool → prot_C5NTX9 in the cytoplasm. usage_prot_C5NTX9, encoded by Neu4.
- prot_pool → prot_C6EQH3 in the cytoplasm. usage_prot_C6EQH3, encoded by Suclg2.
- prot_pool → prot_C7ECU2 in the cytoplasm. usage_prot_C7ECU2, encoded by Ace2.
- prot_pool → prot_C9K102 in the cytoplasm. usage_prot_C9K102, encoded by Ptpdc1.
- prot_pool → prot_D3YTM0 in the cytoplasm. usage_prot_D3YTM0, encoded by Cers2.
- prot_pool → prot_D3YTQ8 in the cytoplasm. usage_prot_D3YTQ8, encoded by Ndufa5.
- prot_pool → prot_D3YTS1 in the cytoplasm. usage_prot_D3YTS1, encoded by Sec11a.
- prot_pool → prot_D3YTS9 in the cytoplasm. usage_prot_D3YTS9, encoded by Acp4.
- prot_pool → prot_D3YTU8 in the cytoplasm. usage_prot_D3YTU8, encoded by Acer3.
- prot_pool → prot_D3YU63 in the cytoplasm. usage_prot_D3YU63, encoded by Enpp6.
- prot_pool → prot_D3YUC2 in the cytoplasm. usage_prot_D3YUC2, encoded by Galnt11.
- prot_pool → prot_D3YUC4 in the cytoplasm. usage_prot_D3YUC4, encoded by Slco3a1.
- prot_pool → prot_D3YUK4 in the cytoplasm. usage_prot_D3YUK4, encoded by Ndufb10.
- prot_pool → prot_D3YUM1 in the cytoplasm. usage_prot_D3YUM1, encoded by Ndufv1.
- prot_pool → prot_D3YUS7 in the cytoplasm. usage_prot_D3YUS7, encoded by Haghl.
- prot_pool → prot_D3YUT4 in the cytoplasm. usage_prot_D3YUT4, encoded by Pxylp1.
- prot_pool → prot_D3YUX8 in the cytoplasm. usage_prot_D3YUX8, encoded by Hagh.
- prot_pool → prot_D3YUY0 in the cytoplasm. usage_prot_D3YUY0, encoded by Chst12.
- prot_pool → prot_D3YUY3 in the cytoplasm. usage_prot_D3YUY3, encoded by Pip5k1a.
- prot_pool → prot_D3YVC9 in the cytoplasm. usage_prot_D3YVC9, encoded by Slc25a16.
- prot_pool → prot_D3YVG0 in the cytoplasm. usage_prot_D3YVG0, encoded by Slc4a5.
- prot_pool → prot_D3YVP5 in the cytoplasm. usage_prot_D3YVP5, encoded by Gstm7.
- prot_pool → prot_D3YVR7 in the cytoplasm. usage_prot_D3YVR7, encoded by Ldhc.
- prot_pool → prot_D3YVV6 in the cytoplasm. usage_prot_D3YVV6, encoded by Hs3st4.
- prot_pool → prot_D3YVX1 in the cytoplasm. usage_prot_D3YVX1, encoded by Ggt1.
- prot_pool → prot_D3YVY7 in the cytoplasm. usage_prot_D3YVY7, encoded by Hyal3.
- prot_pool → prot_D3YW46 in the cytoplasm. usage_prot_D3YW46, encoded by Slc5a11.
- prot_pool → prot_D3YW64 in the cytoplasm. usage_prot_D3YW64, encoded by Mogat1.
- prot_pool → prot_D3YWG0 in the cytoplasm. usage_prot_D3YWG0, encoded by Rdh5.
- prot_pool → prot_D3YWY6 in the cytoplasm. usage_prot_D3YWY6, encoded by Mpc1.
- prot_pool → prot_D3YX59 in the cytoplasm. usage_prot_D3YX59, encoded by Nnmt.
- prot_pool → prot_D3YX76 in the cytoplasm. usage_prot_D3YX76, encoded by Gstm2.
- prot_pool → prot_D3YX99 in the cytoplasm. usage_prot_D3YX99, encoded by Ndufb5.
- prot_pool → prot_D3YXG2 in the cytoplasm. usage_prot_D3YXG2, encoded by Nagk.
- prot_pool → prot_D3YXP6 in the cytoplasm. usage_prot_D3YXP6, encoded by Pmvk.
- prot_pool → prot_D3YXV1 in the cytoplasm. usage_prot_D3YXV1, encoded by Ido1.
- prot_pool → prot_D3YY13 in the cytoplasm. usage_prot_D3YY13, encoded by Sgpl1.
- prot_pool → prot_D3YY32 in the cytoplasm. usage_prot_D3YY32, encoded by B3gat2.
- prot_pool → prot_D3YY41 in the cytoplasm. usage_prot_D3YY41, encoded by Pik3ca.
- prot_pool → prot_D3YY51 in the cytoplasm. usage_prot_D3YY51, encoded by Slc1a3.
- prot_pool → prot_D3YYC3 in the cytoplasm. usage_prot_D3YYC3, encoded by Setdb1.
- prot_pool → prot_D3YYE0 in the cytoplasm. usage_prot_D3YYE0, encoded by Gfpt1.
- prot_pool → prot_D3YYN7 in the cytoplasm. usage_prot_D3YYN7, encoded by Atp1a2.
- prot_pool → prot_D3YYQ4 in the cytoplasm. usage_prot_D3YYQ4, encoded by Ca1.
- prot_pool → prot_D3YYZ0 in the cytoplasm. usage_prot_D3YYZ0, encoded by Cyp3a57.
- prot_pool → prot_D3YZ23 in the cytoplasm. usage_prot_D3YZ23, encoded by Atp6v1a.
- prot_pool → prot_D3YZ56 in the cytoplasm. usage_prot_D3YZ56, encoded by Acsbg1.
- prot_pool → prot_D3YZ98 in the cytoplasm. usage_prot_D3YZ98, encoded by Pik3c3.
- prot_pool → prot_D3YZE6 in the cytoplasm. usage_prot_D3YZE6, encoded by Ugt1a6a.
- prot_pool → prot_D3YZG8 in the cytoplasm. usage_prot_D3YZG8, encoded by Mthfd2l.
- prot_pool → prot_D3YZM3 in the cytoplasm. usage_prot_D3YZM3, encoded by Hs3st1.
- prot_pool → prot_D3YZY5 in the cytoplasm. usage_prot_D3YZY5, encoded by Dhodh.
- prot_pool → prot_D3Z065 in the cytoplasm. usage_prot_D3Z065, encoded by B4galt7.
- prot_pool → prot_D3Z0B4 in the cytoplasm. usage_prot_D3Z0B4, encoded by Aldh18a1.
- prot_pool → prot_D3Z0D8 in the cytoplasm. usage_prot_D3Z0D8, encoded by Rrm2.
- prot_pool → prot_D3Z0F6 in the cytoplasm. usage_prot_D3Z0F6, encoded by Sdsl.
- prot_pool → prot_D3Z0K2 in the cytoplasm. usage_prot_D3Z0K2, encoded by Nadsyn1.
- prot_pool → prot_D3Z136 in the cytoplasm. usage_prot_D3Z136, encoded by Elovl5.
- prot_pool → prot_D3Z197 in the cytoplasm. usage_prot_D3Z197, encoded by Nsd3.
- prot_pool → prot_D3Z1A8 in the cytoplasm. usage_prot_D3Z1A8, encoded by Sdhc.
- prot_pool → prot_D3Z1H8 in the cytoplasm. usage_prot_D3Z1H8, encoded by Gltp.
- prot_pool → prot_D3Z1L8 in the cytoplasm. usage_prot_D3Z1L8, encoded by Gad1.
- prot_pool → prot_D3Z1N8 in the cytoplasm. usage_prot_D3Z1N8, encoded by Pla2g1b.
- prot_pool → prot_D3Z1U3 in the cytoplasm. usage_prot_D3Z1U3, encoded by Hpd.
- prot_pool → prot_D3Z1W5 in the cytoplasm. usage_prot_D3Z1W5, encoded by Sult2a3.
- prot_pool → prot_D3Z221 in the cytoplasm. usage_prot_D3Z221, encoded by Sds.
- prot_pool → prot_D3Z254 in the cytoplasm. usage_prot_D3Z254, encoded by Cerk.
- prot_pool → prot_D3Z2E4 in the cytoplasm. usage_prot_D3Z2E4, encoded by Hk3.
- prot_pool → prot_D3Z2G1 in the cytoplasm. usage_prot_D3Z2G1, encoded by Pde4c.
- prot_pool → prot_D3Z2P8 in the cytoplasm. usage_prot_D3Z2P8, encoded by Sult1a1.
- prot_pool → prot_D3Z2Q0 in the cytoplasm. usage_prot_D3Z2Q0, encoded by Ahcyl1.
- prot_pool → prot_D3Z2X5 in the cytoplasm. usage_prot_D3Z2X5, encoded by Pafah1b3.
- prot_pool → prot_D3Z307 in the cytoplasm. usage_prot_D3Z307, encoded by Tat.
- prot_pool → prot_D3Z3P9 in the cytoplasm. usage_prot_D3Z3P9, encoded by Inpp5j.
- prot_pool → prot_D3Z3Q4 in the cytoplasm. usage_prot_D3Z3Q4, encoded by Pafah2.
- prot_pool → prot_D3Z3V2 in the cytoplasm. usage_prot_D3Z3V2, encoded by St3gal2.
- prot_pool → prot_D3Z3X1 in the cytoplasm. usage_prot_D3Z3X1, encoded by Hsd3b7.
- prot_pool → prot_D3Z3Y1 in the cytoplasm. usage_prot_D3Z3Y1, encoded by Pigg.
- prot_pool → prot_D3Z443 in the cytoplasm. usage_prot_D3Z443, encoded by Pdpr.
- prot_pool → prot_D3Z4I4 in the cytoplasm. usage_prot_D3Z4I4, encoded by Acsl3.
- prot_pool → prot_D3Z4J8 in the cytoplasm. usage_prot_D3Z4J8, encoded by Ca14.
- prot_pool → prot_D3Z4X1 in the cytoplasm. usage_prot_D3Z4X1, encoded by Pgls.
- prot_pool → prot_D3Z519 in the cytoplasm. usage_prot_D3Z519, encoded by Dgki.
- prot_pool → prot_D3Z563 in the cytoplasm. usage_prot_D3Z563, encoded by Dbi.
- prot_pool → prot_D3Z5N5 in the cytoplasm. usage_prot_D3Z5N5, encoded by Pikfyve.
- prot_pool → prot_D3Z670 in the cytoplasm. usage_prot_D3Z670, encoded by Ndufa3.
- prot_pool → prot_D3Z6C4 in the cytoplasm. usage_prot_D3Z6C4, encoded by Cbr4.
- prot_pool → prot_D3Z6E3 in the cytoplasm. usage_prot_D3Z6E3, encoded by Chst13.
- prot_pool → prot_D3Z6H8 in the cytoplasm. usage_prot_D3Z6H8, encoded by Amd2.
- prot_pool → prot_D3Z6M7 in the cytoplasm. usage_prot_D3Z6M7, encoded by Sult2a4.
- prot_pool → prot_D3Z707 in the cytoplasm. usage_prot_D3Z707, encoded by Cyp3a25.
- prot_pool → prot_D3Z7E7 in the cytoplasm. usage_prot_D3Z7E7, encoded by Tmem91.
- prot_pool → prot_D3Z7F1 in the cytoplasm. usage_prot_D3Z7F1, encoded by Cyp2s1.
- prot_pool → prot_D3Z7G0 in the cytoplasm. usage_prot_D3Z7G0, encoded by Ugt1a10.
- prot_pool → prot_D3Z7K3 in the cytoplasm. usage_prot_D3Z7K3, encoded by Abhd5.
- prot_pool → prot_D3Z7P3 in the cytoplasm. usage_prot_D3Z7P3, encoded by Gls.
- prot_pool → prot_D6RCG2 in the cytoplasm. usage_prot_D6RCG2, encoded by Alg5.
- prot_pool → prot_D6RCJ1 in the cytoplasm. usage_prot_D6RCJ1, encoded by Gnpda2.
- prot_pool → prot_D6RE56 in the cytoplasm. usage_prot_D6RE56, encoded by Ext1.
- prot_pool → prot_D6REV0 in the cytoplasm. usage_prot_D6REV0, encoded by Tktl1.
- prot_pool → prot_D6RFA4 in the cytoplasm. usage_prot_D6RFA4, encoded by Chpf.
- prot_pool → prot_D6RFA9 in the cytoplasm. usage_prot_D6RFA9, encoded by Entpd1.
- prot_pool → prot_D6RFD3 in the cytoplasm. usage_prot_D6RFD3, encoded by P4ha3.
- prot_pool → prot_D6RFN1 in the cytoplasm. usage_prot_D6RFN1, encoded by Tcirg1.
- prot_pool → prot_D6RFQ4 in the cytoplasm. usage_prot_D6RFQ4, encoded by Rdh16.
- prot_pool → prot_D6RFS6 in the cytoplasm. usage_prot_D6RFS6, encoded by Slc28a3.
- prot_pool → prot_D6RG40 in the cytoplasm. usage_prot_D6RG40, encoded by Chka.
- prot_pool → prot_D6RG57 in the cytoplasm. usage_prot_D6RG57, encoded by Coq6.
- prot_pool → prot_D6RGM4 in the cytoplasm. usage_prot_D6RGM4, encoded by Smpd2.
- prot_pool → prot_D6RH34 in the cytoplasm. usage_prot_D6RH34, encoded by Lpin2.
- prot_pool → prot_D6RH77 in the cytoplasm. usage_prot_D6RH77, encoded by Pld1.
- prot_pool → prot_D6RH94 in the cytoplasm. usage_prot_D6RH94, encoded by Ugt1a7c.
- prot_pool → prot_D6RHN4 in the cytoplasm. usage_prot_D6RHN4, encoded by Pecr.
- prot_pool → prot_D6RI51 in the cytoplasm. usage_prot_D6RI51, encoded by Treh.
- prot_pool → prot_D6RI56 in the cytoplasm. usage_prot_D6RI56, encoded by Cpa6.
- prot_pool → prot_D6RI88 in the cytoplasm. usage_prot_D6RI88, encoded by Gls2.
- prot_pool → prot_D6RII8 in the cytoplasm. usage_prot_D6RII8, encoded by Atp11a.
- prot_pool → prot_D6RIL5 in the cytoplasm. usage_prot_D6RIL5, encoded by Cmpk1.
- prot_pool → prot_D6RJ25 in the cytoplasm. usage_prot_D6RJ25, encoded by Cyp2c66.
- prot_pool → prot_D6RJ84 in the cytoplasm. usage_prot_D6RJ84, encoded by Uckl1.
- prot_pool → prot_E0CX19 in the cytoplasm. usage_prot_E0CX19, encoded by Hibch.
- prot_pool → prot_E0CX86 in the cytoplasm. usage_prot_E0CX86, encoded by Agl.
- prot_pool → prot_E0CXK0 in the cytoplasm. usage_prot_E0CXK0, encoded by Impdh1.
- prot_pool → prot_E0CXN5 in the cytoplasm. usage_prot_E0CXN5, encoded by Gpd1.
- prot_pool → prot_E0CXP8 in the cytoplasm. usage_prot_E0CXP8, encoded by Acot11.
- prot_pool → prot_E0CXQ9 in the cytoplasm. usage_prot_E0CXQ9, encoded by Aicda.
- prot_pool → prot_E0CXV3 in the cytoplasm. usage_prot_E0CXV3, encoded by Adh1.
- prot_pool → prot_E0CXW3 in the cytoplasm. usage_prot_E0CXW3, encoded by Dpm2.
- prot_pool → prot_E0CY49 in the cytoplasm. usage_prot_E0CY49, encoded by Asl.
- prot_pool → prot_E0CYU5 in the cytoplasm. usage_prot_E0CYU5, encoded by Mat2b.
- prot_pool → prot_E0CYX6 in the cytoplasm. usage_prot_E0CYX6, encoded by Hs2st1.
- prot_pool → prot_E9PUE8 in the cytoplasm. usage_prot_E9PUE8, encoded by Abcc9.
- prot_pool → prot_E9PUM3 in the cytoplasm. usage_prot_E9PUM3, encoded by Pygm.
- prot_pool → prot_E9PVD7 in the cytoplasm. usage_prot_E9PVD7, encoded by Cftr.
- prot_pool → prot_E9PVK6 in the cytoplasm. usage_prot_E9PVK6, encoded by Galnt1.
- prot_pool → prot_E9PVZ4 in the cytoplasm. usage_prot_E9PVZ4, encoded by Plppr3.
- prot_pool → prot_E9PXR7 in the cytoplasm. usage_prot_E9PXR7, encoded by Slc2a2.
- prot_pool → prot_E9PXX9 in the cytoplasm. usage_prot_E9PXX9, encoded by Slc28a1.
- prot_pool → prot_E9PYH3 in the cytoplasm. usage_prot_E9PYH3, encoded by Etnppl.
- prot_pool → prot_E9PYH6 in the cytoplasm. usage_prot_E9PYH6, encoded by Setd1a.
- prot_pool → prot_E9PZ00 in the cytoplasm. usage_prot_E9PZ00, encoded by Psap.
- prot_pool → prot_E9PZ30 in the cytoplasm. usage_prot_E9PZ30, encoded by Ugt2b34.
- prot_pool → prot_E9PZS8 in the cytoplasm. usage_prot_E9PZS8, encoded by Cox7a2l.
- prot_pool → prot_E9Q036 in the cytoplasm. usage_prot_E9Q036, encoded by Slc6a9.
- prot_pool → prot_E9Q0H6 in the cytoplasm. usage_prot_E9Q0H6, encoded by Fabp7.
- prot_pool → prot_E9Q0P2 in the cytoplasm. usage_prot_E9Q0P2, encoded by Abcg8.
- prot_pool → prot_E9Q0P5 in the cytoplasm. usage_prot_E9Q0P5, encoded by Neu2.
- prot_pool → prot_E9Q114 in the cytoplasm. usage_prot_E9Q114, encoded by Atp8b2.
- prot_pool → prot_E9Q1G1 in the cytoplasm. usage_prot_E9Q1G1, encoded by Aldh7a1.
- prot_pool → prot_E9Q236 in the cytoplasm. usage_prot_E9Q236, encoded by Abcc4.
- prot_pool → prot_E9Q3E1 in the cytoplasm. usage_prot_E9Q3E1, encoded by Aldh3b2.
- prot_pool → prot_E9Q3X6 in the cytoplasm. usage_prot_E9Q3X6, encoded by Maob.
- prot_pool → prot_E9Q4A0 in the cytoplasm. usage_prot_E9Q4A0, encoded by Pnpla2.
- prot_pool → prot_E9Q4I5 in the cytoplasm. usage_prot_E9Q4I5, encoded by Gpaa1.
- prot_pool → prot_E9Q4J5 in the cytoplasm. usage_prot_E9Q4J5, encoded by Atp8a1.
- prot_pool → prot_E9Q4T5 in the cytoplasm. usage_prot_E9Q4T5, encoded by Pla2g7.
- prot_pool → prot_E9Q5F9 in the cytoplasm. usage_prot_E9Q5F9, encoded by Setd2.
- prot_pool → prot_E9Q5T5 in the cytoplasm. usage_prot_E9Q5T5, encoded by Acox2.
- prot_pool → prot_E9Q649 in the cytoplasm. usage_prot_E9Q649, encoded by Gcnt4.
- prot_pool → prot_E9Q6I8 in the cytoplasm. usage_prot_E9Q6I8, encoded by Dot1l.
- prot_pool → prot_E9Q706 in the cytoplasm. usage_prot_E9Q706, encoded by Adcy9.
- prot_pool → prot_E9Q752 in the cytoplasm. usage_prot_E9Q752, encoded by Inpp5d.
- prot_pool → prot_E9Q7B0 in the cytoplasm. usage_prot_E9Q7B0, encoded by P4ha1.
- prot_pool → prot_E9Q9M6 in the cytoplasm. usage_prot_E9Q9M6, encoded by Hk2.
- prot_pool → prot_E9Q9W4 in the cytoplasm. usage_prot_E9Q9W4, encoded by Slc27a6.
- prot_pool → prot_E9QA85 in the cytoplasm. usage_prot_E9QA85, encoded by Pgghg.
- prot_pool → prot_E9QA91 in the cytoplasm. usage_prot_E9QA91, encoded by Abcg5.
- prot_pool → prot_E9QAX5 in the cytoplasm. usage_prot_E9QAX5, encoded by Slc34a2.
- prot_pool → prot_E9QJT5 in the cytoplasm. usage_prot_E9QJT5, encoded by Acyp1.
- prot_pool → prot_E9QJY0 in the cytoplasm. usage_prot_E9QJY0, encoded by Slc7a2.
- prot_pool → prot_E9QKK8 in the cytoplasm. usage_prot_E9QKK8, encoded by Atp11c.
- prot_pool → prot_F2WWK5 in the cytoplasm. usage_prot_F2WWK5, encoded by Fads2.
- prot_pool → prot_F2Z3U6 in the cytoplasm. usage_prot_F2Z3U6, encoded by Hsd11b1.
- prot_pool → prot_F2Z3V1 in the cytoplasm. usage_prot_F2Z3V1, encoded by Aanat.
- prot_pool → prot_F2Z409 in the cytoplasm. usage_prot_F2Z409, encoded by Dgkg.
- prot_pool → prot_F2Z456 in the cytoplasm. usage_prot_F2Z456, encoded by Cyb5r3.
- prot_pool → prot_F2Z470 in the cytoplasm. usage_prot_F2Z470, encoded by Hmgcr.
- prot_pool → prot_F6Q3K8 in the cytoplasm. usage_prot_F6Q3K8, encoded by Mpi.
- prot_pool → prot_F6QCP8 in the cytoplasm. usage_prot_F6QCP8, encoded by Ace.
- prot_pool → prot_F6QGX7 in the cytoplasm. usage_prot_F6QGX7, encoded by Dolpp1.
- prot_pool → prot_F6RJE8 in the cytoplasm. usage_prot_F6RJE8, encoded by Pip4k2a.
- prot_pool → prot_F6RN86 in the cytoplasm. usage_prot_F6RN86, encoded by Abat.
- prot_pool → prot_F6RP11 in the cytoplasm. usage_prot_F6RP11, encoded by Ak3.
- prot_pool → prot_F6S3U4 in the cytoplasm. usage_prot_F6S3U4, encoded by Degs1.